A KEGG organism pathway
Organism: Shewanella sp. YLB-09 (Prokaryotes > Bacteria > other Gammaproteobacteria > Shewanella)
The steps and any description are KEGG's general ones. This genome's genes are matched to them by orthology.
Only part of this genome's gene assignments is listed here.

Reactions
* 3-Phospho-D-glycerate => 3-Phospho-D-glyceroyl phosphate. ATP + 3-Phospho-D-glycerate <=> ADP + 3-Phospho-D-glyceroyl phosphate (R01512, EC 2.7.2.3). Catalysed by phosphoglycerate kinase: pgk (FS418_05980).
* D-Fructose 6-phosphate + D-Glyceraldehyde 3-phosphate <=> D-Erythrose 4-phosphate + D-Xylulose 5-phosphate (R01067, EC 2.2.1.1). Catalysed by transketolase: tkt (FS418_05970).
* D-Erythrose 4-phosphate + D-Fructose 6-phosphate => Sedoheptulose 7-phosphate + D-Glyceraldehyde 3-phosphate. Sedoheptulose 7-phosphate + D-Glyceraldehyde 3-phosphate <=> D-Erythrose 4-phosphate + D-Fructose 6-phosphate (R08575, EC 2.2.1.2). Catalysed by transaldolase: tal (FS418_07690).
* Sedoheptulose 7-phosphate + D-Glyceraldehyde 3-phosphate <=> D-Ribose 5-phosphate + D-Xylulose 5-phosphate (R01641, EC 2.2.1.1). Catalysed by transketolase: tkt.
* D-Ribose 5-phosphate <=> D-Ribulose 5-phosphate (R01056, EC 5.3.1.6). Catalysed by ribose 5-phosphate isomerase A: rpiA (FS418_06130).
* Oxaloacetate => (S)-Malate. (S)-Malate + NAD+ <=> Oxaloacetate + NADH + H+ (R00342, EC 1.1.1.37). Catalysed by malate dehydrogenase: mdh (FS418_06360).

Name of this pathway: Carbon fixation in photosynthetic organisms - Shewanella sp. YLB-09
KEGG pathway shey00710
Class: Metabolism > Energy metabolism
